blankName (saracardoso/Metabolic_Models): Androgen metabolism
Organism: Homo sapiens
29 reactions and 23 genes.

1. MAR01945, EC 1.14.99.9
   H+ + NADPH + O2 + pregnenolone => 17alpha-hydroxypregnenolone + H2O + NADP+  (endoplasmic reticulum)
   Genes: CYP17A1 Closed in the default model.

2. MAR01960, EC 1.14.99.-
   17alpha-hydroxypregnenolone + NADPH + O2 => acetate + dehydroepiandrosterone + H2O + NADP+  (endoplasmic reticulum)
   Genes: CYP17A1 or BCO2
   Evidence: PMID 7578007, 10049998, 7578007, 10049998 Closed in the default model.

3. MAR01968, EC 1.1.1.145
   dehydroepiandrosterone + NAD+ => 5-androstene-3,17-dione + H+ + NADH  (endoplasmic reticulum)
   Genes: HSD3B1 or HSD3B2 Closed in the default model.

4. MAR01971, EC 5.3.3.1
   5-androstene-3,17-dione + H+ + NAD+ => 4-androstene-3,17-dione + NADH  (endoplasmic reticulum)
   Genes: HSD3B1 or HSD3B2
   Evidence: PMID 2243100, 9536209 Closed in the default model.

5. MAR01974, EC 1.1.1.62, 1.1.1.64
   4-androstene-3,17-dione + H+ + NADPH => NADP+ + testosterone  (endoplasmic reticulum)
   Genes: HSD17B6 or HSD17B2 or HSD17B1 or HSD17B3 or HSD17B7 or HSD17B12 or AKR1C3 or HSD17B11 or HSD17B8
   Evidence: PMID 10049998 Closed in the default model.

6. MAR01977, EC 1.3.1.22
   H+ + NADPH + testosterone => 5-alpha-dihydrotestosterone + NADP+  (endoplasmic reticulum)
   Genes: SRD5A3 or SRD5A1 or SRD5A2
   Evidence: PMID 2339109, 1944596, 9208814, 17986282, 9536209

7. MAR02015, EC 1.3.1.22
   4-androstene-3,17-dione + H+ + NADPH <=> 5alpha-androstane-3,17-dione + NADP+  (endoplasmic reticulum)
   Genes: SRD5A3 or SRD5A1 or SRD5A2

8. MAR02017, EC 1.1.1.209, 1.1.1.213, 1.1.1.50
   5alpha-androstane-3,17-dione + H+ + NADH => androsterone + NAD+  (endoplasmic reticulum)
   Genes: AKR1C2 or AKR1C1 or AKR1C3 or AKR1C4

9. MAR02019, EC 1.1.1.209, 1.1.1.213, 1.1.1.50
   5alpha-androstane-3,17-dione + H+ + NADPH => androsterone + NADP+  (endoplasmic reticulum)
   Genes: AKR1C2 or AKR1C1 or AKR1C3 or AKR1C4 Closed in the default model.

10. MAR02020, EC 3.1.6.2
   androsterone sulfate + H2O <=> androsterone + H+ + sulfate  (cytosol)
   Genes: STS
   Evidence: PMID 2969800

11. MAR02025, EC 3.1.6.2
   5-alpha-dihydrotestosterone + H+ + sulfate <=> 5alpha-dihydrotestosterone-sulfate + H2O  (cytosol)
   Genes: STS
   Evidence: PMID 11886493

12. MAR01944, EC 1.14.99.9
   H+ + NADPH + O2 + pregnenolone => 17alpha-hydroxypregnenolone + H2O + NADP+  (cytosol)
   Genes: CYP17A1
   Evidence: PMID 10406467

13. MAR01958, EC 4.1.2.30
   17alpha-hydroxypregnenolone + 2 H+ + 2 NADPH + O2 => acetaldehyde + dehydroepiandrosterone + 2 H2O + 2 NADP+  (cytosol)
   Genes: CYP17A1
   Evidence: PMID 10406467, 9536209 Closed in the default model.

14. MAR01967, EC 1.1.1.145
   dehydroepiandrosterone + NAD+ => 5-androstene-3,17-dione + H+ + NADH  (cytosol)
   Genes: HSD3B1 or HSD3B2

15. MAR01970, EC 5.3.3.1
   5-androstene-3,17-dione + H+ + NAD+ => 4-androstene-3,17-dione + NADH  (cytosol)
   Genes: HSD3B1 or HSD3B2
   Evidence: PMID 2243100, 9536209

16. MAR01973, EC 1.1.1.62, 1.1.1.64
   4-androstene-3,17-dione + H+ + NADPH => NADP+ + testosterone  (cytosol)
   Genes: HSD17B6 or HSD17B2 or HSD17B1 or HSD17B3 or HSD17B7 or HSD17B12 or AKR1C3 or HSD17B11 or HSD17B8
   Evidence: PMID 2197970, 8547185, 8075637, 9536209, 10049998 Closed in the default model.

17. MAR01976, EC 1.3.1.22
   H+ + NADPH + testosterone => 5-alpha-dihydrotestosterone + NADP+  (cytosol)
   Genes: SRD5A3 or SRD5A1 or SRD5A2
   Evidence: PMID 2339109, 1944596, 9208814, 17986282, 9536209

18. MAR01978, EC 1.1.1.50
   5-alpha-dihydrotestosterone + H+ + NADPH <=> 5alpha-androstane-3alpha,17beta-diol + NADP+  (cytosol)
   Genes: AKR1C4
   Evidence: PMID 11134149, 10487690

19. MAR02014, EC 1.3.1.3, 1.3.99.6
   4-androstene-3,17-dione + H+ + NADPH <=> 5alpha-androstane-3,17-dione + NADP+  (cytosol)
   Genes: AKR1D1

20. MAR02016, EC 1.1.1.209, 1.1.1.213, 1.1.1.50
   5alpha-androstane-3,17-dione + H+ + NADH => androsterone + NAD+  (cytosol)
   Genes: AKR1C2 or AKR1C1 or AKR1C3 or AKR1C4 Closed in the default model.

21. MAR02018, EC 1.1.1.209, 1.1.1.213, 1.1.1.50
   5alpha-androstane-3,17-dione + H+ + NADPH => androsterone + NADP+  (cytosol)
   Genes: AKR1C2 or AKR1C1 or AKR1C3 or AKR1C4 Closed in the default model.

22. MAR01969, EC 2.8.2.4
   dehydroepiandrosterone + PAPS => dehydroepiandrosterone sulfate + H+ + PAP  (cytosol)
   Genes: SULT1E1
   Evidence: PMID 7589785, 10049998 Closed in the default model.

23. MAR01959, EC 1.14.99.-
   17alpha-hydroxypregnenolone + NADPH + O2 => acetate + dehydroepiandrosterone + H2O + NADP+  (cytosol)
   Genes: CYP17A1 or BCO2
   Evidence: PMID 7578007, 10049998, 7578007, 10049998 Closed in the default model.

24. MAR01962, EC 2.8.2.2
   17alpha-hydroxypregnenolone + PAPS => 17alpha-hydroxypregnenolone sulfate + H+ + PAP  (cytosol)
   Genes: SULT2B1
   Evidence: PMID 1606923, 10049998

25. MAR01963, EC 3.1.6.2
   17alpha-hydroxypregnenolone sulfate + H2O => 17alpha-hydroxypregnenolone + H+ + sulfate  (cytosol)
   Genes: STS
   Evidence: PMID 1606923, 10049998

26. MAR01982, EC 1.1.1.145
   17alpha-hydroxypregnenolone + NAD+ => H+ + NADH + pregn-5-ene-3,20-dione-17-ol  (cytosol)
   Genes: HSD3B1 or HSD3B2
   Evidence: PMID 2243100, 2770297, 1944309, 12832414 Closed in the default model.

27. MAR01983, EC 5.3.3.1
   pregn-5-ene-3,20-dione-17-ol => 17alpha-hydroxyprogesterone  (cytosol)
   Genes: HSD3B1 or HSD3B2
   Evidence: PMID 2243100 Closed in the default model.

28. MAR01952, EC 2.8.2.2
   PAPS + pregnenolone => H+ + PAP + pregnenolone sulfate  (cytosol)
   Genes: SULT2B1

29. MAR01953, EC 3.1.6.2
   H2O + pregnenolone sulfate => H+ + pregnenolone + sulfate  (cytosol)
   Genes: STS
   Evidence: PMID 10049998, 1606923

Genes: CYP17A1, SULT2B1, STS, BCO2, HSD3B1, HSD3B2, SULT1E1, HSD17B6, HSD17B2, HSD17B1, HSD17B3, HSD17B7, HSD17B12, AKR1C3, HSD17B11, HSD17B8, SRD5A3, SRD5A1, SRD5A2, AKR1C4, AKR1D1, AKR1C2, AKR1C1